One subsystem of MGYG000314960.gff (ParkinsonLab/ChickenGIT_modeling), a genome-scale metabolic model of an organism or community that the file does not name: 3 reactions and 1 gene.

- Propionate + Lactoyl-CoA ⇌ H+ + Propionyl-CoA + L-Lactate in the cytosol. lactoyl-CoA:propanoate CoA-transferase (EC 2.8.3.1), encoded by MGYG000314960_8_42586_41039.
- Acetyl-CoA + Propionate ⇌ Acetate + Propionyl-CoA in the cytosol. Acetyl-CoA:propanoate CoA-transferase (EC 2.8.3.1), encoded by MGYG000314960_8_42586_41039.
- Acetate + Lactoyl-CoA ⇌ H+ + Acetyl-CoA + L-Lactate in the cytosol. rxn03798 (EC 2.8.3.1), encoded by MGYG000314960_8_42586_41039.

Subsystem: 1,2-propanediol biosynthesis from lactate (engineered)